manualGapfilling (sysbiolux/ISB705MetabolicNetworkModeling): Nitrogen metabolism
Organism: Arabidopsis thaliana
20 reactions and 33 genes.

1. carbonic anhydrase 1, chloroplast / carbonate dehydratase 1 (CA1) (R00132N_m)
   CO2_m + H2O_m → H+_m + HCO3-  (unknownCompartment5)
   Genes: ACA5 [AT1G08065] or ACA7 [AT1G08080] or BCA3 [AT1G23730] or BCA6 [AT1G58180] or BCA4 [AT1G70410] or ACA2 [AT2G28210] or CA1 [AT3G01500] or ACA1 [AT3G52720] or ACA4 [AT4G20990] or ACA6 [AT4G21000] or ACA3 [AT5G04180] or CA2 [AT5G14740]
   Note: GENE_LIST: AT1G08065 AT1G08080 AT1G23730 AT1G58180 AT1G70410 AT2G28210 AT3G01500 AT3G52720 AT4G20990 AT4G21000 AT5G04180 AT5G14740
Gene Name:
Enzyme Name: carbonic anhydrase 1, chloroplast / carbonate dehydratase 1 (CA1)
EC: 4.2.1.1

2. glutamate dehydrogenase, putative, mitochondrial (R00243_m)
   H2O_m + L-Glutamate_m + NAD+ ⇌ 2-Oxoglutarate_m + H+_m + NADH + NH3_m  (unknownCompartment5)
   Genes: AT1G51720
   Note: GENE_LIST: AT1G51720
Gene Name:
Enzyme Name: glutamate dehydrogenase, putative, mitochondrial
EC: 1.4.1.2 1.4.1.4

3. glutamate-ammonia ligase (EC 6.3.1.2) precursor, chloroplast (clone lambdaAtgsl1) (pir||S18600); chloroplast and mitochondrial (R00253_m)
   ATP_m + L-Glutamate_m + NH3_m ⇌ ADP_m + L-Glutamine_m + Orthophosphate_m  (unknownCompartment5)
   Genes: GLN1;5 [AT1G48470] or GLN1.3 [AT3G17820] or GS2 [AT5G35630] or GSR 1 [AT5G37600]
   Note: GENE_LIST: AT1G48470 AT3G17820 AT5G35630 AT5G37600
Gene Name:
Enzyme Name: glutamate-ammonia ligase (EC 6.3.1.2) precursor, chloroplast (clone lambdaAtgsl1) (pir||S18600); chloroplast and mitochondrial
EC: 6.3.1.2

4. phenylalanine ammonia-lyase 1 (PAL1) (R00697_c)
   L-Phenylalanine → NH3_c + trans-Cinnamate  (unknownCompartment3)
   Genes: PAL1 [AT2G37040] or PAL4 [AT3G10340] or PAL2 [AT3G53260] or PAL3 [AT5G04230]
   Note: GENE_LIST: AT2G37040 AT3G10340 AT3G53260 AT5G04230
Gene Name:
Enzyme Name: phenylalanine ammonia-lyase 1 (PAL1)
EC: 4.3.1.24 4.3.1.25

5. glutamate dehydrogenase, putative (R00243_c)
   H2O_c + L-Glutamate_c + NAD+ ⇌ 2-Oxoglutarate_c + H+_c + NADH + NH3_c  (unknownCompartment3)
   Genes: GDH3 [AT3G03910] or GDH2 [AT5G07440] or GDH1 [AT5G18170]
   Note: GENE_LIST: AT3G03910 AT5G07440 AT5G18170
Gene Name:
Enzyme Name: glutamate dehydrogenase, putative
EC: 1.4.1.2 1.4.1.3

6. glutamate synthase [NADH], chloroplast, putative (R00114_c)
   2-Oxoglutarate_c + H+_c + L-Glutamine_c + NADPH → 2 L-Glutamate_c + NADP+  (unknownCompartment3)
   Genes: GLT1 [AT5G53460]
   Note: GENE_LIST: AT5G53460
Gene Name:
Enzyme Name: glutamate synthase [NADH], chloroplast, putative
EC: 1.4.1.13

7. glutamine synthetase, putative, cytosolic (R00253_c)
   ATP_c + L-Glutamate_c + NH3_c ⇌ ADP_c + L-Glutamine_c + Orthophosphate_c  (unknownCompartment3)
   Genes: GLN1;5 [AT1G48470] or GLN1.3 [AT3G17820] or GS2 [AT5G35630] or GSR 1 [AT5G37600]
   Note: GENE_LIST: AT1G48470 AT3G17820 AT5G35630 AT5G37600
Gene Name:
Enzyme Name: glutamine synthetase, putative, cytosolic
EC: 6.3.1.2

8. Carbon-dioxide:ammonia ligase (R00149_c)
   2 ADP_c + Carbamoyl phosphate + Orthophosphate_c ⇌ 2 ATP_c + CO2_c + H2O_c + NH3_c  (unknownCompartment3)
   Genes: CARB [AT1G29900]
   Note: GENE_LIST: AT1G29900
Gene Name:
Enzyme Name: Carbon-dioxide:ammonia ligase
EC: 6.3.4.16

9. asparagine synthetase 1 [glutamine-hydrolyzing] / glutamine-dependent asparagine synthetase 1 (ASN1) (R00578_c)
   ATP_c + H2O_c + L-Aspartate_c + L-Glutamine_c → AMP_c + L-Asparagine + L-Glutamate_c + Pyrophosphate_c  (unknownCompartment3)
   Genes: ASN1 [AT3G47340] or ASN3 [AT5G10240] or ASN2 [AT5G65010]
   Note: GENE_LIST: AT3G47340 AT5G10240 AT5G65010
Gene Name:
Enzyme Name: asparagine synthetase 1 [glutamine-hydrolyzing] / glutamine-dependent asparagine synthetase 1 (ASN1)
EC: 6.3.5.4

10. asparaginase (R00485_c)
   H2O_c + L-Asparagine → L-Aspartate_c + NH3_c  (unknownCompartment3)
   Note: GENE_LIST:
Gene Name:
Enzyme Name: asparaginase
EC: 3.5.1.38

11. aminomethyltransferase, putative (R01221_c)
   5,10-Methylenetetrahydrofolate + CO2_c + H+_c + NADH + NH3_c ⇌ Glycine_c + NAD+ + Tetrahydrofolate  (unknownCompartment3)
   Genes: AT1G11860
   Note: GENE_LIST: AT1G11860
Gene Name:
Enzyme Name: aminomethyltransferase, putative
EC: 2.1.2.10

12. L-Cystathionine Lysteine-lyase (deaminating) (R01001_c)
   2-Oxobutanoate + L-Cysteine + NH3_c → H2O_c + L-Cystathionine  (unknownCompartment3)
   Note: GENE_LIST:
Gene Name:
Enzyme Name: L-Cystathionine Lysteine-lyase (deaminating)
EC: 4.4.1.1

13. carbonic anhydrase 1, chloroplast / carbonate dehydratase 1 (CA1) (R00132N_c)
   CO2_c + H2O_c → H+_c + HCO3-  (unknownCompartment3)
   Genes: ACA5 [AT1G08065] or ACA7 [AT1G08080] or BCA3 [AT1G23730] or BCA6 [AT1G58180] or BCA4 [AT1G70410] or ACA2 [AT2G28210] or CA1 [AT3G01500] or ACA1 [AT3G52720] or ACA4 [AT4G20990] or ACA6 [AT4G21000] or ACA3 [AT5G04180] or CA2 [AT5G14740]
   Note: GENE_LIST: AT1G08065 AT1G08080 AT1G23730 AT1G58180 AT1G70410 AT2G28210 AT3G01500 AT3G52720 AT4G20990 AT4G21000 AT5G04180 AT5G14740
Gene Name:
Enzyme Name: carbonic anhydrase 1, chloroplast / carbonate dehydratase 1 (CA1)
EC: 4.2.1.1

14. nitrate reductase 2 (NR2) (R00794_c)
   H+_c + NADH + Nitrate_c → H2O_c + NAD+ + Nitrite_c  (unknownCompartment3)
   Note: GENE_LIST:
Gene Name:
Enzyme Name: nitrate reductase 2 (NR2)
EC: 1.7.1.2

15. glutamate synthase, chloroplast (GLU2) / ferredoxin-dependent glutamate synthase (Fd-GOGAT 2) (R00021_p)
   2-Oxoglutarate_p + L-Glutamine_p + 2 Reduced ferredoxin → 2 L-Glutamate_p + 2 Oxidized ferredoxin  (unknownCompartment6)
   Genes: GLU2 [AT2G41220] or GLU1 [AT5G04140]
   Note: GENE_LIST: AT2G41220 AT5G04140
Gene Name:
Enzyme Name: glutamate synthase, chloroplast (GLU2) / ferredoxin-dependent glutamate synthase (Fd-GOGAT 2)
EC: 1.4.7.1

16. glutamate-ammonia ligase (EC 6.3.1.2) precursor, chloroplast (clone lambdaAtgsl1) (pir||S18600); chloroplast and mitochondrial (R00253_p)
   ATP_p + L-Glutamate_p + NH3_p ⇌ ADP_p + L-Glutamine_p + Orthophosphate_p  (unknownCompartment6)
   Genes: GLN1;5 [AT1G48470] or GLN1.3 [AT3G17820] or GS2 [AT5G35630] or GSR 1 [AT5G37600]
   Note: GENE_LIST: AT1G48470 AT3G17820 AT5G35630 AT5G37600
Gene Name:
Enzyme Name: glutamate-ammonia ligase (EC 6.3.1.2) precursor, chloroplast (clone lambdaAtgsl1) (pir||S18600); chloroplast and mitochondrial
EC: 6.3.1.2

17. Carbon-dioxide:ammonia ligase (R00149_p)
   2 ATP_p + CO2_p + H2O_p + NH3_p ⇌ 2 ADP_p + Carbamoyl phosphate + Orthophosphate_p  (unknownCompartment6)
   Genes: CARB [AT1G29900]
   Note: GENE_LIST: AT1G29900
Gene Name:
Enzyme Name: Carbon-dioxide:ammonia ligase
EC: 6.3.4.16

18. glutamate synthase, NADH-dependent glutamate synthase, located in plastid (R00093_p)
   2-Oxoglutarate_p + H+_p + L-Glutamine_p + NADH → 2 L-Glutamate_p + NAD+  (unknownCompartment6)
   Genes: GLT1 [AT5G53460]
   Note: GENE_LIST: AT5G53460
Gene Name:
Enzyme Name: glutamate synthase, NADH-dependent glutamate synthase, located in plastid
EC: 1.4.1.14

19. carbonic anhydrase 1, chloroplast / carbonate dehydratase 1 (CA1) (R00132N_p)
   CO2_p + H2O_p → H+_p + HCO3-  (unknownCompartment6)
   Genes: ACA5 [AT1G08065] or ACA7 [AT1G08080] or BCA3 [AT1G23730] or BCA6 [AT1G58180] or BCA4 [AT1G70410] or ACA2 [AT2G28210] or CA1 [AT3G01500] or ACA1 [AT3G52720] or ACA4 [AT4G20990] or ACA6 [AT4G21000] or ACA3 [AT5G04180] or CA2 [AT5G14740]
   Note: GENE_LIST: AT1G08065 AT1G08080 AT1G23730 AT1G58180 AT1G70410 AT2G28210 AT3G01500 AT3G52720 AT4G20990 AT4G21000 AT5G04180 AT5G14740
Gene Name:
Enzyme Name: carbonic anhydrase 1, chloroplast / carbonate dehydratase 1 (CA1)
EC: 4.2.1.1

20. ferredoxin--nitrite reductase, putative (R00790_p)
   7 H+_p + Nitrite_p + 6 Reduced ferredoxin → 2 H2O_p + NH3_p + 6 Oxidized ferredoxin  (unknownCompartment6)
   Genes: NIR1 [AT2G15620]
   Note: GENE_LIST: AT2G15620
Gene Name:
Enzyme Name: ferredoxin--nitrite reductase, putative
EC: 1.7.7.1